De Novo Triacylglycerol Biosynthesis TG(20:4(5Z,8Z,11Z,14Z)/22:2(13Z,16Z)/22:5(7Z,10Z,13Z,16Z,19Z)) (SMP0068093, PW069103)

Organism: Mus musculus
Category: Metabolite Pathway / Metabolic
Propagated by homology from SMP0024893

Description:
A triglyceride (TG, triacylglycerol, TAG, or triacylglyceride) is an ester derived from glycerol and three fatty acids. Triglycerides are the main constituents of body fat in humans and other animals, as well as vegetable fat. They are also present in the blood to enable the bidirectional transference of adipose fat and blood glucose from the liver, and are a major component of human skin oils (Wikipedia). De novo biosynthesis of triglycerides is also known as the phosphatidic acid pathway, and it is mainly associated with the liver and adipose tissue. All membrane-localized enzymes are coloured dark green in the image. First, dihydroxyacetone phosphate (or glycerone phosphate) from glycolysis is used by the cytosolic enzyme glycerol-3-phosphate dehydrogenase [NAD(+)] to synthesize sn-glycerol 3-phosphate. Second, the mitochondrial outer membrane enzyme glycerol-3-phosphate acyltransferase esterifies an acyl-group to the sn-1 position of sn-glycerol 3-phosphate to form 1-acyl-sn-glycerol 3-phosphate (lysophosphatidic acid or LPA). The next three steps are localized to the endoplasmic reticulum membrane. The enzyme 1-acyl-sn-glycerol-3-phosphate acyltransferase converts LPA into phosphatidic acid (1,2-diacyl-sn-glycerol 3-phosphate) by esterifying an acyl-group to the sn-2 position of the glycerol backbone. Next, magnesium-dependent phosphatidate phosphatase catalyzes the conversion of phosphatidic acid into diacylglycerol. Last, the enzyme diacylglycerol O-acyltransferase synthesizes triacylglycerol from diacylglycerol and a fatty acyl-CoA.

Steps:
1. NADH + Dihydroxyacetone phosphate + Hydrogen Ion => NAD + Glycerol 3-phosphate; enzyme: Glycerol-3-phosphate dehydrogenase [NAD(+)], cytoplasmic (Gpd1)
2. Arachidonyl-CoA + Glycerol 3-phosphate => Coenzyme A + LPA(20:4(5Z,8Z,11Z,14Z)/0:0); enzyme: Glycerol-3-phosphate acyltransferase 1, mitochondrial (Gpam)
3. Transport: LPA(20:4(5Z,8Z,11Z,14Z)/0:0) [Mitochondrial Outer Membrane] => LPA(20:4(5Z,8Z,11Z,14Z)/0:0) [Endoplasmic Reticulum Membrane]
4. LPA(20:4(5Z,8Z,11Z,14Z)/0:0) + Docosadienoyl-CoA => Coenzyme A + PA(20:4(5Z,8Z,11Z,14Z)/22:2(13Z,16Z)); enzyme: 1-acyl-sn-glycerol-3-phosphate acyltransferase beta (Agpat2)
5. Water + PA(20:4(5Z,8Z,11Z,14Z)/22:2(13Z,16Z)) => DG(20:4(5Z,8Z,11Z,14Z)/22:2(13Z,16Z)/0:0) + Phosphate; enzyme: Phosphatidate phosphatase LPIN1 (Lpin1)
6. Clupanodonoyl-CoA + DG(20:4(5Z,8Z,11Z,14Z)/22:2(13Z,16Z)/0:0) => Coenzyme A + TG(20:4(5Z,8Z,11Z,14Z)/22:2(13Z,16Z)/22:5(7Z,10Z,13Z,16Z,19Z)); enzyme: Diacylglycerol O-acyltransferase 1 (Dgat1)

Linked pathways:
Glycolysis via Dihydroxyacetone phosphate

Proteins:
Diacylglycerol O-acyltransferase 1 (Dgat1, Q9Z2A7); Glycerol-3-phosphate acyltransferase 1, mitochondrial (Gpam, Q61586); Phosphatidate phosphatase LPIN1 (Lpin1, Q91ZP3); 1-acyl-sn-glycerol-3-phosphate acyltransferase beta (Agpat2, Q8K3K7); Glycerol-3-phosphate dehydrogenase [NAD(+)], cytoplasmic (Gpd1, P13707)

Metabolites:
Arachidonyl-CoA; Clupanodonoyl-CoA; Coenzyme A; DG(20:4(5Z,8Z,11Z,14Z)/22:2(13Z,16Z)/0:0); Dihydroxyacetone phosphate; Docosadienoyl-CoA; Glycerol 3-phosphate; Hydrogen Ion; LPA(20:4(5Z,8Z,11Z,14Z)/0:0); NAD; NADH; PA(20:4(5Z,8Z,11Z,14Z)/22:2(13Z,16Z)); Phosphate; TG(20:4(5Z,8Z,11Z,14Z)/22:2(13Z,16Z)/22:5(7Z,10Z,13Z,16Z,19Z)); Water

References:
PMID 8944226, PMID 3027100, PMID 3755721, PMID 3015943, PMID 11792863, PMID 11138012, PMID 16141072